1260222.3 (emmamglass/Bacterial_Pathogens_GENRE_Database): One carbon pool by folate
Organism: Chlamydia trachomatis IU824
10 reactions and 5 genes.
The model file names no subsystems; reactions are grouped by the subsystem or pathway that their identifiers have in BiGG, VMH, KEGG or MetaCyc, so a group may be only a fragment of its pathway.
Gene identifiers with a prefix, such as ctrd:SOTOND1_00082, appear to be sequence matches in KEGG and can belong to other species.

reaction | equation | compartment | EC | gene rule | PMID
rxn35246_c: Methenyltetrahydrofolate Cyclohydrolase | 10-Formyltetrahydrofolate + H+ <=> 5-10-Methenyltetrahydrofolate + H2O | cytosol | 3.5.4.9 | ctrd:SOTOND1_00082 | -
rxn32777_c: Methylenetetrahydrofolate Dehydrogenase (Nadp+) | NADPH + 5-10-Methenyltetrahydrofolate <=> NADP + 5-10-Methylenetetrahydrofolate | cytosol | 1.5.1.5 | ctrd:SOTOND1_00082 | -
rxn30128_c: 10-Formyltetrahydrofolate:L-methionyl-tRNA N-formyltransferase | L-Methionyl-tRNA + 10-Formyltetrahydrofolate <=> N-Formylmethionyl-tRNA + H+ + Tetrahydrofolate | cytosol | 2.1.2.9 | ctrd:SOTOND1_00564 or thep:DYI95_004580 | -
rxn12649_c: 5,6,7,8-Tetrahydrofolate:Nadp+ Oxidoreductase | Folate + 2 NADPH + 2 H+ <=> 2 NADP + Tetrahydrofolate | cytosol | 1.5.1.3 | ctr:CT_612 | -
rxn30104_c: 5,6,7,8-tetrahydrofolate:NADP+ oxidoreductase | NADP + Tetrahydrofolate <=> NADPH + H+ + Dihydrofolate | cytosol | 1.5.1.3 | ctr:CT_612 | -
rxn01601_c: Dihydrofolate:NAD+ oxidoreductase | NAD + Dihydrofolate <=> NADH + H+ + Folate | cytosol | 1.5.1.3 | ctr:CT_612 | -
rxn14120_c: 5,6,7,8-Tetrahydrofolate:NAD+ oxidoreductase | 2 NAD + Tetrahydrofolate <=> 2 NADH + 2 H+ + Folate | cytosol | 1.5.1.3 | ctr:CT_612 | -
rxn01602_c: Dihydrofolate:NADP+ oxidoreductase | NADP + Dihydrofolate <=> NADPH + H+ + Folate | cytosol | 1.5.1.3 | ctr:CT_612 | -
rxn32434_c: 5,6,7,8-Tetrahydrofolate:NAD+ oxidoreductase | NADH + H+ + Dihydrofolate <=> NAD + Tetrahydrofolate | cytosol | 1.5.1.3 | ctr:CT_612 | -
rxn32228_c: 5-Formyltetrahydrofolate Cyclo-Ligase | ATP + 5-Formyltetrahydrofolate => ADP + Phosphate + 5-10-Methenyltetrahydrofolate | cytosol | 6.3.3.2 | ctg:E11023_03420 | -

Genes: ctrd:SOTOND1_00082, ctrd:SOTOND1_00564, thep:DYI95_004580, ctg:E11023_03420, ctr:CT_612